Carbon fixation in an organism or community that the file does not name
Subsystem of bigg_universe (cdanielmachado/carveme), a genome-scale metabolic model of an organism or community that the file does not name. It holds 11 reactions.
The model file names no subsystems; reactions are grouped by the subsystem or pathway that their identifiers have in BiGG, VMH, KEGG or MetaCyc, so a group may be only a fragment of its pathway.

1. Sedoheptulose 1,7-bisphosphate D-glyceraldehyde-3-phosphate-lyase, EC 4.1.2.13
   Dihydroxyacetone phosphate + D-Erythrose 4-phosphate <=> Sedoheptulose 1,7-bisphosphate  (chloroplast)
   Rhea 30167, 30168; KEGG R01829; MetaNetX MNXR99461

2. Sedoheptulose-bisphosphatase, EC 3.1.3.11, 3.1.3.37
   H2O + Sedoheptulose 1,7-bisphosphate <=> Phosphate + Sedoheptulose 7-phosphate  (chloroplast)
   Rhea 17461, 17462; KEGG R01845; MetaNetX MNXR104279

3. Glyceraldehyde-3-phosphate dehydrogenase (NADP+) (phosphorylating), EC 1.2.1.13, 1.2.1.59
   3-Phospho-D-glyceroyl phosphate + H+ + NADPH <=> Glyceraldehyde 3-phosphate + NADP+ + Phosphate  (chloroplast)
   Rhea 10296, 10297; KEGG R01063; MetaNetX MNXR100041

4. Carbonate dehydratase (HCO3 equilibration reaction), irreversible, chloroplast, EC 4.2.1.1
   H+ + Bicarbonate <=> CO2 + H2O  (chloroplast)
   Rhea 10748, 10749; KEGG R00132, R10092; MetaNetX MNXR100482

5. Pyruvate phosphate dikinase, EC 2.7.9.1
   ATP + Phosphate + Pyruvate <=> AMP + H+ + Phosphoenolpyruvate + Diphosphate  (chloroplast)

6. Phosphoenolpyruvate carboxylase
   CO2 + H2O + Phosphoenolpyruvate <=> H+ + Oxaloacetate + Phosphate  (chloroplast)

7. Malate dehydrogenase (NADP+), EC 1.1.1.299, 1.1.1.82
   H+ + NADPH + Oxaloacetate <=> L-Malate + NADP+  (chloroplast)
   Rhea 10824, 10825; KEGG R00343; MetaNetX MNXR101444

8. Pyruvate phosphate dikinase, EC 2.7.9.1
   ATP + Phosphate + Pyruvate <=> AMP + 2 H+ + Phosphoenolpyruvate + Diphosphate  (chloroplast)
   Rhea 10756, 10757; KEGG R00206; MetaNetX MNXR103107

9. Phosphoribulokinase, EC 2.7.1.19
   ATP + D-Ribulose 5-phosphate <=> ADP + H+ + D-Ribulose 1,5-bisphosphate  (chloroplast)
   Rhea 19365, 19366; KEGG R01523; MetaNetX MNXR103217

10. Ribulose-bisphosphate carboxylase, EC 4.1.1.39
   CO2 + H2O + D-Ribulose 1,5-bisphosphate <=> 2 3-Phospho-D-glycerate + 2 H+  (chloroplast)
   Rhea 23124, 23125; KEGG R00024; MetaNetX MNXR103435

11. Ribulose-bisphosphate carboxylase, EC 4.1.1.39
   O2 + D-Ribulose 1,5-bisphosphate <=> 2-Phosphoglycolate + 3-Phospho-D-glycerate + 2 H+  (cytosol)
   Rhea 36631, 36632; KEGG R03140; MetaNetX MNXR103428